De Novo Triacylglycerol Biosynthesis TG(18:0/22:4(7Z,10Z,13Z,16Z)/20:4(5Z,8Z,11Z,14Z)) (SMP0133271)

Organism: Mus musculus
Category: Metabolite Pathway / Metabolic

Summary:
A triglyceride (TG, triacylglycerol, TAG, or triacylglyceride) is an ester derived from glycerol and three fatty acids. Triglycerides are the main constituents of body fat in humans and other animals, as well as vegetable fat. They are also present in the blood to enable the bidirectional transference of adipose fat and blood glucose from the liver, and are a major component of human skin oils. (Wikipedia) De novo biosynthesis of triglycerides is also known as the phosphatidic acid pathway, and it is mainly associated with the liver and adipose tissue. All membrane-localized enzymes are coloured dark green in the image. First, dihydroxyacetone phosphate (or glycerone phosphate) from glycolysis is used by the cytosolic enzyme glycerol-3-phosphate dehydrogenase [NAD(+)] to synthesize sn-glycerol 3-phosphate. Second, the mitochondrial outer membrane enzyme glycerol-3-phosphate acyltransferase esterifies an acyl-group to the sn-1 position of sn-glycerol 3-phosphate to form 1-acyl-sn-glycerol 3-phosphate (lysophosphatidic acid or LPA). The next three steps are localized to the endoplasmic reticulum membrane. The enzyme 1-acyl-sn-glycerol-3-phosphate acyltransferase converts LPA into phosphatidic acid (1,2-diacyl-sn-glycerol 3-phosphate) by esterifying an acyl-group to the sn-2 position of the glycerol backbone. Next, magnesium-dependent phosphatidate phosphatase catalyzes the conversion of phosphatidic acid into diacylglycerol. Last, the enzyme diacylglycerol O-acyltransferase synthesizes triacylglycerol from diacylglycerol and a fatty acyl-CoA.

Proteins:
Glycerol-3-phosphate dehydrogenase [NAD(+)], cytoplasmic (Gpd1, P13707)

Metabolites:
Adrenoyl-CoA; Arachidonyl-CoA; Coenzyme A; DG(18:0/22:4(7Z,10Z,13Z,16Z)/0:0); Dihydroxyacetone phosphate; Glycerol 3-phosphate; Hydrogen Ion; LysoPA(18:0/0:0); NAD; NADH; PA(18:0/22:4(7Z,10Z,13Z,16Z)); Phosphate; Stearoyl-CoA; TG(18:0/22:4(7Z,10Z,13Z,16Z)/20:4(5Z,8Z,11Z,14Z)); Water

Reactions among these elements:
1. Dihydroxyacetone phosphate + NADH => Glycerol 3-phosphate + NAD; catalysed by Glycerol-3-phosphate dehydrogenase [NAD(+)], cytoplasmic (Gpd1)
2. Stearoyl-CoA + Glycerol 3-phosphate => Coenzyme A + LysoPA(18:0/0:0); catalysed by Glycerol-3-phosphate acyltransferase (Gpam), glycerol-3-phosphate acyltransferase
3. LysoPA(18:0/0:0) + Adrenoyl-CoA => Coenzyme A + PA(18:0/22:4(7Z,10Z,13Z,16Z)); catalysed by 1-Acyl-sn-glycerol-3-phosphate acyltransferase (Agpat2)
4. PA(18:0/22:4(7Z,10Z,13Z,16Z)) + Water => DG(18:0/22:4(7Z,10Z,13Z,16Z)/0:0) + Phosphate; catalysed by Phosphatidate phosphatase (Lpin1)
5. DG(18:0/22:4(7Z,10Z,13Z,16Z)/0:0) + Arachidonyl-CoA => TG(18:0/22:4(7Z,10Z,13Z,16Z)/20:4(5Z,8Z,11Z,14Z)) + Coenzyme A; catalysed by Diacylglycerol O-acyltransferase

References:
PMID 3027100, PMID 3755721, PMID 3015943, PMID 1721057, PMID 16682971, PMID 16141072, PMID 9299423, PMID 14656967, PMID 15367102, PMID 11792863, PMID 11138012, PMID 9789033